gluconeogenesis II (Methanobacterium thermoautotrophicum) in Pseudomonas putida KT2440
Subsystem of RA8 (SystemsBioinformatics/pub-data), a genome-scale metabolic model of Pseudomonas putida KT2440. It holds 8 reactions and 11 genes.

1. triosephosphate isomerase;triose-phosphate isomerase;D-glyceraldehyde-3-phosphate aldose-ketose-isomerase;triose phosphate isomerase (TRIOSEPISOMERIZATION-RXN), EC 5.3.1.1
   D-glyceraldehyde 3-phosphate <=> glycerone phosphate  (system)
   Genes: PP_4715

2. carbonate dehydratase;beta-carbonic anhydrase (RXN0-5224), EC 4.2.1.1
   hydrogencarbonate + H+ <=> CO2 + H2O  (system)
   Genes: PP_0100
   Evidence: PMID 2433278

3. 2,3-bisphosphoglycerate-independent phosphoglycerate mutase;cofactor-independent phosphoglycerate mutase;2,3-bisphosphoglycerate-dependent phosphoglycerate mutase (3PGAREARR-RXN), EC 5.4.2.12
   2-phospho-D-glycerate <=> 3-phospho-D-glycerate  (system)
   Genes: PP_5056

4. phosphoglucose isomerase;glucose-6-phosphate isomerase;Glucose-6-phosphate isomerase;glucose 6-phosphate isomerase;phosphohexose isomerase (PGLUCISOM-RXN), EC 5.3.1.9
   D-glucose-6-phosphate <=> beta-D-fructofuranose 6-phosphate  (system)
   Genes: PP_1808 or PP_4701

5. enolase;phosphoglycerate enolase;phosphopyruvate hydratase (2PGADEHYDRAT-RXN), EC 4.2.1.11
   2-phospho-D-glycerate <=> phosphoenolpyruvate + H2O  (system)
   Genes: PP_1612

6. phosphoenolpyruvate carboxylase (PEPCARBOX-RXN), EC 4.1.1.31
   hydrogencarbonate + phosphoenolpyruvate => oxaloacetate + phosphate  (system)
   Genes: PP_1505

7. pyruvate kinase (PEPDEPHOS-RXN), EC 2.7.1.40
   ADP + phosphoenolpyruvate + H+ => ATP + pyruvate  (system)
   Genes: PP_1362 or PP_4301

8. pyruvate carboxylase (PYRUVATE-CARBOXYLASE-RXN), EC 6.4.1.1
   ATP + hydrogencarbonate + pyruvate => ADP + oxaloacetate + H+ + phosphate  (system)
   Genes: PP_5346 or PP_5347

Genes: PP_4715, PP_0100, PP_5346, PP_5347, PP_5056, PP_1505, PP_1808, PP_4701, PP_1612, PP_1362, PP_4301